SRR9220693.asm1 (Gibbons-Lab/2021_microbiome_course_data): Alternate Carbon, Levulinate Metabolism
Organism: an organism or community that the file does not name
7 reactions and 1 gene.
The model file names no subsystems; reactions are grouped by the subsystem or pathway that their identifiers have in BiGG, VMH, KEGG or MetaCyc, so a group may be only a fragment of its pathway.

1. Levulinate CoA ligase (LEVUACOAL)
   4 Oxopentanoate + ATP + Coenzyme A => 4 Oxopentanoyl CoA + AMP + Diphosphate  (cytosol)

2. 4 Oxopentanoyl CoA 4 dehydrogenase (NAD) (4OXPTCOADHx)
   4 Oxopentanoyl CoA + H+ + Nicotinamide adenine dinucleotide - reduced => 4 Hydroxypentanoyl CoA + Nicotinamide adenine dinucleotide  (cytosol)
   Genes: k141_22_188

3. 4 Hydroxypentanoyl CoA kinase (4HPTNCOAK)
   4 Hydroxypentanoyl CoA + ATP => 4 Phosphooxypentanoyl CoA + ADP + H+  (cytosol)

4. 4 (Phosphooxy pentanoyl CoA mutase (4POPCOAM)
   4 Phosphooxypentanoyl CoA => 3 Pentenoyl CoA + Phosphate  (cytosol)

5. 4 (Phosphooxy pentanoyl CoA mutase (4POPCOAM2)
   3 Pentenoyl CoA <=> 2 Pentenoyl CoA  (cytosol)

6. 4 (Phosphooxy pentanoyl CoA mutase (4POPCOAM3)
   2 Pentenoyl CoA + H2O => 3-Hydroxypentoyl-CoA  (cytosol)

7. 4 Oxopentanoyl CoA 4 dehydrogenase (NADP) (4OXPTCOADHy)
   4 Oxopentanoyl CoA + H+ + Nicotinamide adenine dinucleotide phosphate - reduced => 4 Hydroxypentanoyl CoA + Nicotinamide adenine dinucleotide phosphate  (cytosol)
   Genes: k141_22_188